ecModel (SysBioChalmers/EnzymeConstrained_humanModels): Beta oxidation of unsaturated fatty acids (n-7) (mitochondrial)
Organism: Homo sapiens
36 reactions and 13 genes.

- (13Z)-eicosenoyl-CoA + FAD → pmet_HMR_3240 in the mitochondria. (arm), encoded by ACADVL or ACADM or ACAD9.
- 6.825e-06 prot_P49748 [extracellular] + pmet_HMR_3240 [mitochondria] → FADH2 [mitochondria] + trans,cis-2,13-eicosadienoyl-CoA [mitochondria]. (No1), encoded by ACADVL.
- H2O [mitochondria] + trans,cis-2,13-eicosadienoyl-CoA [mitochondria] + 4.9017e-08 prot_P30084 [extracellular] + 4.9017e-08 prot_P40939 [extracellular] + 4.9017e-08 prot_Q08426 [extracellular] → 3(S)-hydroxy-13-cis-eicosenoyl-CoA [mitochondria]. (No1), encoded by HADHA and EHHADH and ECHS1.
- 3(S)-hydroxy-13-cis-eicosenoyl-CoA [mitochondria] + NAD+ [mitochondria] + 1.5288e-07 prot_P40939 [extracellular] + 1.5288e-07 prot_Q16836 [extracellular] + 1.5288e-07 prot_Q99714 [extracellular] → 3-oxo-13-cis-eicosenoyl-CoA [mitochondria] + H+ [mitochondria] + NADH [mitochondria]. (No1), encoded by HSD17B10 and HADHA and HADH.
- 3-oxo-13-cis-eicosenoyl-CoA [mitochondria] + CoA [mitochondria] + 1.8769e-05 prot_P40939 [extracellular] + 1.8769e-05 prot_P42765 [extracellular] + 1.8769e-05 prot_P55084 [extracellular] → acetyl-CoA [mitochondria] + cis-vaccenoyl-CoA [mitochondria]. (No1), encoded by HADHA and HADHB and ACAA2.
- cis-vaccenoyl-CoA + FAD → pmet_HMR_3244 in the mitochondria. (arm), encoded by ACADVL or ACADM or ACAD9.
- 6.825e-06 prot_P49748 [extracellular] + pmet_HMR_3244 [mitochondria] → FADH2 [mitochondria] + trans,cis-octadeca-2,11-dienoyl-CoA [mitochondria]. (No1), encoded by ACADVL.
- H2O [mitochondria] + trans,cis-octadeca-2,11-dienoyl-CoA [mitochondria] + 4.9017e-08 prot_P30084 [extracellular] + 4.9017e-08 prot_P40939 [extracellular] + 4.9017e-08 prot_Q08426 [extracellular] → (S)-3-hydroxy-11-cis-octadecenoyl-CoA [mitochondria]. (No1), encoded by HADHA and EHHADH and ECHS1.
- (S)-3-hydroxy-11-cis-octadecenoyl-CoA [mitochondria] + NAD+ [mitochondria] + 1.5288e-07 prot_P40939 [extracellular] + 1.5288e-07 prot_Q16836 [extracellular] + 1.5288e-07 prot_Q99714 [extracellular] → 3-oxo-11-cis-octadecenoyl-CoA [mitochondria] + H+ [mitochondria] + NADH [mitochondria]. (No1), encoded by HSD17B10 and HADHA and HADH.
- 3-oxo-11-cis-octadecenoyl-CoA [mitochondria] + CoA [mitochondria] + 1.8769e-05 prot_P40939 [extracellular] + 1.8769e-05 prot_P42765 [extracellular] + 1.8769e-05 prot_P55084 [extracellular] → acetyl-CoA [mitochondria] + palmitoleoyl-CoA [mitochondria]. (No1), encoded by HADHA and HADHB and ACAA2.
- FAD + palmitoleoyl-CoA → pmet_HMR_3250 in the mitochondria. (arm), encoded by ACADVL or ACADM or ACAD9.
- 6.825e-06 prot_P49748 [extracellular] + pmet_HMR_3250 [mitochondria] → FADH2 [mitochondria] + trans,cis-hexadeca-2,9-dienoyl-CoA [mitochondria]. (No1), encoded by ACADVL.
- H2O [mitochondria] + trans,cis-hexadeca-2,9-dienoyl-CoA [mitochondria] + 4.9017e-08 prot_P30084 [extracellular] + 4.9017e-08 prot_P40939 [extracellular] + 4.9017e-08 prot_Q08426 [extracellular] → (S)-3-hydroxypalmitoleoyl-CoA [mitochondria]. (No1), encoded by HADHA and EHHADH and ECHS1.
- (S)-3-hydroxypalmitoleoyl-CoA [mitochondria] + NAD+ [mitochondria] + 1.5288e-07 prot_P40939 [extracellular] + 1.5288e-07 prot_Q16836 [extracellular] + 1.5288e-07 prot_Q99714 [extracellular] → 3-oxopalmitoleoyl-CoA [mitochondria] + H+ [mitochondria] + NADH [mitochondria]. (No1), encoded by HSD17B10 and HADHA and HADH.
- 3-oxopalmitoleoyl-CoA [mitochondria] + CoA [mitochondria] + 1.8769e-05 prot_P40939 [extracellular] + 1.8769e-05 prot_P42765 [extracellular] + 1.8769e-05 prot_P55084 [extracellular] → (7Z)-tetradecenoyl-CoA [mitochondria] + acetyl-CoA [mitochondria]. (No1), encoded by HADHA and HADHB and ACAA2.
- (7Z)-tetradecenoyl-CoA + FAD → pmet_HMR_3258 in the mitochondria. (arm), encoded by ACADVL or ACADM or ACAD9.
- 6.825e-06 prot_P49748 [extracellular] + pmet_HMR_3258 [mitochondria] → FADH2 [mitochondria] + trans,cis-myristo-2,7-dienoyl-CoA [mitochondria]. (No1), encoded by ACADVL.
- H2O [mitochondria] + trans,cis-myristo-2,7-dienoyl-CoA [mitochondria] + 4.9017e-08 prot_P30084 [extracellular] + 4.9017e-08 prot_P40939 [extracellular] + 4.9017e-08 prot_Q08426 [extracellular] → cis-(3S)-hydroxytetradec-7-enoyl-CoA [mitochondria]. (No1), encoded by HADHA and EHHADH and ECHS1.
- cis-(3S)-hydroxytetradec-7-enoyl-CoA [mitochondria] + NAD+ [mitochondria] + 1.5288e-07 prot_P40939 [extracellular] + 1.5288e-07 prot_Q16836 [extracellular] + 1.5288e-07 prot_Q99714 [extracellular] → 3-oxomyrist-7-enoyl-CoA [mitochondria] + H+ [mitochondria] + NADH [mitochondria]. (No1), encoded by HSD17B10 and HADHA and HADH.
- 3-oxomyrist-7-enoyl-CoA [mitochondria] + CoA [mitochondria] + 1.8769e-05 prot_P40939 [extracellular] + 1.8769e-05 prot_P42765 [extracellular] + 1.8769e-05 prot_P55084 [extracellular] → (5Z)-dodecenoyl-CoA [mitochondria] + acetyl-CoA [mitochondria]. (No1), encoded by HADHA and HADHB and ACAA2.
- (5Z)-dodecenoyl-CoA → pmet_HMR_3272_REV in the mitochondria. (reversible) (arm), encoded by ECH1 or ECI1 or ECI2.
- 5.6805e-08 prot_Q13011 [extracellular] + pmet_HMR_3272_REV [mitochondria] → (2E)-dodecenoyl-CoA [mitochondria]. (reversible) (No1), encoded by ECH1.
- (2E)-dodecenoyl-CoA → pmet_HMR_3272 in the mitochondria. (arm), encoded by ECH1 or ECI1 or ECI2.
- pmet_HMR_3272 [mitochondria] + 5.6805e-08 prot_Q13011 [extracellular] → (5Z)-dodecenoyl-CoA [mitochondria]. (No1), encoded by ECH1.
- 1.0175e-05 prot_P42126 [extracellular] + pmet_HMR_3272 [mitochondria] → (5Z)-dodecenoyl-CoA [mitochondria]. (No2), encoded by ECI1.
- 1.0175e-05 prot_O75521 [extracellular] + pmet_HMR_3272 [mitochondria] → (5Z)-dodecenoyl-CoA [mitochondria]. (No3), encoded by ECI2.
- 1.0175e-05 prot_P42126 [extracellular] + pmet_HMR_3272_REV [mitochondria] → (2E)-dodecenoyl-CoA [mitochondria]. (reversible) (No2), encoded by ECI1.
- 1.0175e-05 prot_O75521 [extracellular] + pmet_HMR_3272_REV [mitochondria] → (2E)-dodecenoyl-CoA [mitochondria]. (reversible) (No3), encoded by ECI2.
- 1.4468e-05 prot_P11310 [extracellular] + pmet_HMR_3258 [mitochondria] → FADH2 [mitochondria] + trans,cis-myristo-2,7-dienoyl-CoA [mitochondria]. (No2), encoded by ACADM.
- 2.8637e-08 prot_Q9H845 [extracellular] + pmet_HMR_3258 [mitochondria] → FADH2 [mitochondria] + trans,cis-myristo-2,7-dienoyl-CoA [mitochondria]. (No3), encoded by ACAD9.
- 1.4468e-05 prot_P11310 [extracellular] + pmet_HMR_3250 [mitochondria] → FADH2 [mitochondria] + trans,cis-hexadeca-2,9-dienoyl-CoA [mitochondria]. (No2), encoded by ACADM.
- 2.8637e-08 prot_Q9H845 [extracellular] + pmet_HMR_3250 [mitochondria] → FADH2 [mitochondria] + trans,cis-hexadeca-2,9-dienoyl-CoA [mitochondria]. (No3), encoded by ACAD9.
- 1.4468e-05 prot_P11310 [extracellular] + pmet_HMR_3244 [mitochondria] → FADH2 [mitochondria] + trans,cis-octadeca-2,11-dienoyl-CoA [mitochondria]. (No2), encoded by ACADM.
- 2.8637e-08 prot_Q9H845 [extracellular] + pmet_HMR_3244 [mitochondria] → FADH2 [mitochondria] + trans,cis-octadeca-2,11-dienoyl-CoA [mitochondria]. (No3), encoded by ACAD9.
- 1.4468e-05 prot_P11310 [extracellular] + pmet_HMR_3240 [mitochondria] → FADH2 [mitochondria] + trans,cis-2,13-eicosadienoyl-CoA [mitochondria]. (No2), encoded by ACADM.
- 2.8637e-08 prot_Q9H845 [extracellular] + pmet_HMR_3240 [mitochondria] → FADH2 [mitochondria] + trans,cis-2,13-eicosadienoyl-CoA [mitochondria]. (No3), encoded by ACAD9.